Vancomycin resistance - Marinobacter sp. BSs20148
KEGG pathway mbs01502
Organism: Marinobacter sp. BSs20148 (Prokaryotes > Bacteria > other Gammaproteobacteria > Marinobacter)
Genes are placed on KEGG's reference pathway by orthology. The organism may not use every step.
Class: Human Diseases > Drug resistance: antimicrobial

Genes
- ddpX (MRBBS_3366): D-alanyl-D-alanine dipeptidase [K08641; EC 3.4.13.22]
- ddl (MRBBS_0774): D-alanine--D-alanine ligase [K01921; EC 6.3.2.4]
- alr (MRBBS_0828): Alanine racemase [K01775; EC 5.1.1.1]
- murF (MRBBS_0767): UDP-N-acetylmuramoyl-tripeptide--D-alanyl-D-alanine ligase [K01929; EC 6.3.2.10]
- mraY (MRBBS_0768): Phospho-N-acetylmuramoyl-pentapeptide-transferase [K01000; EC 2.7.8.13]
- murG (MRBBS_0772): UDP-N-acetylglucosamine--N-acetylmuramyl-(pentapeptide) pyrophosphoryl-undecaprenol N-acetylglucosamine transferase [K02563; EC 2.4.1.227]
